One subsystem of AGORA 1.03 Shigella dysenteriae Sd197, a genome-scale metabolic model of Shigella dysenteriae Sd197: 4 reactions and 3 genes.

reaction | equation | compartment | EC | gene rule | PMID
Dimethylallyltranstransferase | Dimethylallyl diphosphate + Isopentenyl diphosphate → Geranyl diphosphate + Diphosphate | cytosol | 2.5.1.1 | unknown gene and g.231.peg.2783 and g.231.peg.3639 and g.231.peg.2783 | -
Geranyltranstransferase | Geranyl diphosphate + Isopentenyl diphosphate → Farnesyl diphosphate + Diphosphate | cytosol | 2.5.1.10 | (g.231.peg.3639 and g.231.peg.2783 and g.231.peg.2783 and unknown gene) or g.231.peg.2783 | -
Farnesyltranstransferase | Farnesyl diphosphate + Isopentenyl diphosphate → 2-trans,6-trans,10-trans-geranylgeranyl diphosphate(3-) + Diphosphate | cytosol | 2.5.1.29 | g.231.peg.3639 | -
Farnesyltranstransferase (Trans, Trans, Cis-Geranylgeranyl Diphosphate-Generating) | Farnesyl diphosphate + Isopentenyl diphosphate → Diphosphate + trans,trans,cis-Geranylgeranyl diphosphate | cytosol | 2.5.1.- | g.231.peg.1838 | -

Subsystem: Cholesterol metabolism